Starch and sucrose metabolism in an organism or community that the file does not name
Subsystem of iNovo_base_2022 (GLBRC/iNovo), a genome-scale metabolic model of an organism or community that the file does not name. It holds 3 reactions and 10 genes.
The model file names no subsystems; reactions are grouped by the subsystem or pathway that their identifiers have in BiGG, VMH, KEGG or MetaCyc, so a group may be only a fragment of its pathway.

reaction | equation | compartment | EC | gene rule | PMID
maltose to glucose | maltose + H2O → 2 D-glucose | periplasm | - | SARO_RS12310 or (SARO_RS09470 and SARO_RS09475) | -
cellobiose glucohydrolase | cellobiose + H2O → 2 D-glucose | periplasm | - | SARO_RS02700 or SARO_RS03935 or SARO_RS08075 or SARO_RS08605 or SARO_RS08655 or SARO_RS12175 | -
UDP-glucuronate 4-epimerase | UDP-glucuronate ⇌ UDP-D-galacturonate | cytosol | - | SARO_RS16005 | -

Genes: SARO_RS12310, SARO_RS09470, SARO_RS09475, SARO_RS02700, SARO_RS03935, SARO_RS08075, SARO_RS08605, SARO_RS08655, SARO_RS12175, SARO_RS16005